Model Exported from COBRA Toolbox (emilpaulitz/PCM): Cyanoamino acid metabolism
Organism: an organism or community that the file does not name
4 reactions.

1. L-asparagine amidohydrolase (R00485), EC 3.5.1.1, 3.5.1.38, 3.5.5.4
   H2O, water + L-Asparagine + 0.447034 prot_standard -> Aspartate + Ammonia  (chloroplast)
   Rhea 21016, 21017; KEGG R00485; MetaNetX MNXR192440
   Note: Evidence and GPR from Uniprot or BRENDA

2. L-asparagine hydro-lyase (3-cyanoalanine-forming) (R01267), EC 3.5.5.4, 4.2.1.65
   H2O, water + 3-Cyano-L-alanine + 0.447034 prot_standard -> L-Asparagine  (chloroplast)
   Rhea 15385, 15386; KEGG R01267; MetaNetX MNXR106897
   Note: Evidence and GPR from Uniprot or BRENDA

3. L-cysteine hydrogen-sulfide-lyase (adding HCN) (R03524), EC 4.4.1.9
   Cysteine + Hydrogen cyanide + 0.447034 prot_standard -> H+, proton + 3-Cyano-L-alanine + Hydrosulfide  (chloroplast)
   Rhea 17821, 17822; KEGG R03524; MetaNetX MNXR147877
   Note: Evidence and GPR from Uniprot or BRENDA

4. L-cysteine hydrogen-sulfide-lyase (adding HCN) (reversible) (R03524_REV), EC 4.4.1.9
   H+, proton + 3-Cyano-L-alanine + Hydrosulfide + 0.447034 prot_standard -> Cysteine + Hydrogen cyanide  (chloroplast)
   Rhea 17821, 17822; KEGG R03524; MetaNetX MNXR147877
   Note: Evidence and GPR from Uniprot or BRENDA